Cell Envelope Biosynthesis in Dietzia alimentaria BP 27 1
Subsystem of EMBL GEMs Dietzia alimentaria BP 27 1, a genome-scale metabolic model of Dietzia alimentaria BP 27 1. It holds 67 reactions and 31 genes.
The model file names no subsystems; reactions are grouped by the subsystem or pathway that their identifiers have in BiGG, VMH, KEGG or MetaCyc, so a group may be only a fragment of its pathway.

1. 3-hydroxyacyl-[acyl-carrier-protein] dehydratase (n-C12:0), EC 4.2.1.59
   (R)-3-Hydroxydodecanoyl-[acyl-carrier protein] → H2O + Trans-Dodec-2-enoyl-[acyl-carrier protein]  (cytosol)

2. Enoyl-[acyl-carrier-protein] reductase (NADH) (n-C12:0), EC 2.3.1.-
   H+ + NADH + Trans-Dodec-2-enoyl-[acyl-carrier protein] → Dodecanoyl-ACP (n-C12:0ACP) + NAD+  (cytosol)
   Genes: WP_069388513.1

3. D-alanine-D-alanine ligase (reversible), EC 6.3.2.4
   2 D-Alanine + ATP ⇌ ADP + D-Alanyl-D-alanine + H+ + Phosphate  (cytosol)
   Genes: WP_067717538.1

4. UDP-N-acetylmuramoyl-L-alanyl-D-glutamyl-meso-2,6-diaminopimeloyl-D-alanyl-D-alanine synthetase, EC 6.3.2.10
   D-Alanyl-D-alanine + ATP + UDP-N-acetylmuramoyl-L-alanyl-D-gamma-glutamyl-meso-2,6-diaminopimelate → ADP + H+ + Phosphate + UDP-N-acetylmuramoyl-L-alanyl-D-glutamyl-meso-2,6-diaminopimeloyl-D-alanyl-D-alanine  (cytosol)

5. Phospho-N-acetylmuramoyl-pentapeptide-transferase (meso-2,6-diaminopimelate), EC 2.7.8.13
   Undecaprenyl phosphate + UDP-N-acetylmuramoyl-L-alanyl-D-glutamyl-meso-2,6-diaminopimeloyl-D-alanyl-D-alanine → Undecaprenyl-diphospho-N-acetylmuramoyl-L-alanyl-D-glutamyl-meso-2,6-diaminopimeloyl-D-alanyl-D-alanine + UMP  (cytosol)
   Genes: WP_069389453.1

6. UDP-N-acetylglucosamine-N-acetylmuramyl-(pentapeptide)pyrophosphoryl-undecaprenol N-acetylglucosamine transferase, EC 2.4.1.227
   UDP-N-acetyl-D-glucosamine + Undecaprenyl-diphospho-N-acetylmuramoyl-L-alanyl-D-glutamyl-meso-2,6-diaminopimeloyl-D-alanyl-D-alanine → H+ + Undecaprenyl-diphospho-N-acetylmuramoyl-(N-acetylglucosamine)-L-ala-D-glu-meso-2,6-diaminopimeloyl-D-ala-D-ala + UDP  (cytosol)

7. Fatty-acid-CoA ligase (decanoate transport via vectoral Co-A coupling)
   ATP [cytosol] + CoA [cytosol] + Decanoate (n-C10:0) [periplasm] + H+ [periplasm] → AMP [cytosol] + Decanoyl-CoA (n-C10:0CoA) [cytosol] + H+ [cytosol] + Diphosphate [cytosol]
   Genes: WP_007631572.1 or WP_069388619.1 or WP_069388696.1 or WP_069389037.1 or WP_069389053.1 or WP_069389901.1

8. Fatty-acid-CoA ligase (dodecanoate transport via vectoral Co-A coupling)
   ATP [cytosol] + CoA [cytosol] + Dodecanoate (n-C12:0) [periplasm] + H+ [periplasm] → AMP [cytosol] + Dodecanoyl-CoA (n-C12:0CoA) [cytosol] + H+ [cytosol] + Diphosphate [cytosol]
   Genes: WP_007631572.1 or WP_069388619.1 or WP_069388696.1 or WP_069389037.1 or WP_069389053.1 or WP_069389901.1

9. Fatty-acid-CoA ligase (tetradecanoate transport via vectoral Co-A coupling)
   ATP [cytosol] + CoA [cytosol] + H+ [periplasm] + Tetradecanoate (n-C14:0) [periplasm] → AMP [cytosol] + H+ [cytosol] + Diphosphate [cytosol] + Tetradecanoyl-CoA (n-C14:0CoA) [cytosol]
   Genes: WP_007631572.1 or WP_069388619.1 or WP_069388696.1 or WP_069389037.1 or WP_069389053.1 or WP_069389901.1

10. Fatty-acid-CoA thioesterase (tetradecanoate), EC 3.1.2.2
   H2O + Tetradecanoyl-CoA (n-C14:0CoA) → CoA + H+ + Tetradecanoate (n-C14:0)  (cytosol)
   Genes: WP_069390252.1

11. Acyl-[acyl-carrier-protein] synthetase (n-C14:0), EC 6.2.1.20
   Acyl carrier protein + ATP + Tetradecanoate (n-C14:0) → AMP + Myristoyl-ACP (n-C14:0ACP) + Diphosphate  (cytosol)
   Genes: WP_069389053.1

12. 3-oxoacyl-[acyl-carrier-protein] synthase (n-C16:0), EC 2.3.1.86
   H+ + Malonyl-[acyl-carrier protein] + Myristoyl-ACP (n-C14:0ACP) → 3-Oxohexadecanoyl-[acyl-carrier protein] + Acyl carrier protein + CO2  (cytosol)

13. 3-oxoacyl-[acyl-carrier-protein] reductase (n-C16:0), EC 2.3.1.86
   3-Oxohexadecanoyl-[acyl-carrier protein] + H+ + NADPH ⇌ R-3-hydroxypalmitoyl-[acyl-carrier protein] + NADP+  (cytosol)
   Genes: WP_069389503.1 or WP_069390064.1 or WP_069390117.1 or WP_083249823.1

14. 3-hydroxyacyl-[acyl-carrier-protein] dehydratase (n-C16:0), EC 4.2.1.59
   R-3-hydroxypalmitoyl-[acyl-carrier protein] → H2O + Trans-Hexadec-2-enoyl-[acyl-carrier protein]  (cytosol)

15. Enoyl-[acyl-carrier-protein] reductase (NADH) (n-C16:0), EC 1.3.1.9
   H+ + NADH + Trans-Hexadec-2-enoyl-[acyl-carrier protein] → NAD+ + Palmitoyl-ACP (n-C16:0ACP)  (cytosol)
   Genes: WP_069388513.1

16. Acyl-[acyl-carrier-protein] synthetase  (n-C14:1), EC 6.2.1.20
   Acyl carrier protein + ATP + Tetradecenoate (n-C14:1) → AMP + Diphosphate + Cis-tetradec-7-enoyl-[acyl-carrier protein] (n-C14:1)  (cytosol)
   Genes: WP_069389053.1

17. Acyl-[acyl-carrier-protein] synthetase  (n-C16:0), EC 6.2.1.20
   Acyl carrier protein + ATP + Hexadecanoate (n-C16:0) → AMP + Palmitoyl-ACP (n-C16:0ACP) + Diphosphate  (cytosol)
   Genes: WP_069389053.1

18. Acyl-[acyl-carrier-protein] synthetase  (n-C16:1)
   Acyl carrier protein + ATP + Hexadecenoate (n-C16:1) → AMP + Cis-hexadec-9-enoyl-[acyl-carrier protein] (n-C16:1) + Diphosphate  (cytosol)
   Genes: WP_069389053.1

19. Acyl-[acyl-carrier-protein] synthetase  (n-C18:1)
   Acyl carrier protein + ATP + Octadecenoate (n-C18:1) → AMP + Cis-octadec-11-enoyl-[acyl-carrier protein] (n-C18:1) + Diphosphate  (cytosol)
   Genes: WP_069389053.1

20. Acyl-[acyl-carrier-protein] synthetase  (n-C18:0), EC 6.2.1.20
   Acyl carrier protein + ATP + Octadecanoate (n-C18:0) → AMP + Octadecanoyl-ACP (n-C18:0ACP) + Diphosphate  (cytosol)
   Genes: WP_069389053.1

21. Acyl-[acyl-carrier-protein] synthetase  (n-C12:0), EC 6.2.1.
   Acyl carrier protein + ATP + Dodecanoate (n-C12:0) → AMP + Dodecanoyl-ACP (n-C12:0ACP) + Diphosphate  (cytosol)
   Genes: WP_069389053.1

22. Acyl-[acyl-carrier-protein] synthetase  (n-C8:0), EC 6.2.1.
   Acyl carrier protein + ATP + Octanoate (n-C8:0) → AMP + Octanoyl-ACP (n-C8:0ACP) + Diphosphate  (cytosol)
   Genes: WP_069389053.1

23. Fatty-acyl-ACP hydrolase, EC 3.1.2.21
   H2O + Octanoyl-ACP (n-C8:0ACP) → Acyl carrier protein + H+ + Octanoate (n-C8:0)  (cytosol)

24. Fatty-acid-CoA ligase (tetradecenoate transport via vectoral Co-A coupling)
   ATP [cytosol] + CoA [cytosol] + H+ [periplasm] + Tetradecenoate (n-C14:1) [periplasm] → AMP [cytosol] + H+ [cytosol] + Diphosphate [cytosol] + Tetradecenoyl-CoA (n-C14:1CoA) [cytosol]
   Genes: WP_007631572.1 or WP_069388696.1 or WP_069389037.1 or WP_069389053.1 or WP_069389901.1

25. Fatty-acid-CoA thioesterase (tetradecenoate)
   H2O + Tetradecenoyl-CoA (n-C14:1CoA) → CoA + H+ + Tetradecenoate (n-C14:1)  (cytosol)

26. Fatty-acid-CoA ligase (hexadecanoate transport via vectoral Co-A coupling)
   ATP [cytosol] + CoA [cytosol] + H+ [periplasm] + Hexadecanoate (n-C16:0) [periplasm] → AMP [cytosol] + H+ [cytosol] + Palmitoyl-CoA (n-C16:0CoA) [cytosol] + Diphosphate [cytosol]
   Genes: WP_007631572.1 or WP_069388619.1 or WP_069388696.1 or WP_069389037.1 or WP_069389053.1 or WP_069389901.1

27. Fatty-acid-CoA thioesterase (hexadecanoate), EC 3.1.2.22
   H2O + Palmitoyl-CoA (n-C16:0CoA) → CoA + H+ + Hexadecanoate (n-C16:0)  (cytosol)
   Genes: WP_069390252.1

28. Fatty-acid-CoA ligase (hexadecenoate transport via vectoral Co-A coupling)
   ATP [cytosol] + CoA [cytosol] + H+ [periplasm] + Hexadecenoate (n-C16:1) [periplasm] → AMP [cytosol] + H+ [cytosol] + Hexadecenoyl-CoA (n-C16:1CoA) [cytosol] + Diphosphate [cytosol]
   Genes: WP_007631572.1 or WP_069388696.1 or WP_069389037.1 or WP_069389053.1 or WP_069389901.1

29. Fatty-acid-CoA thioesterase (hexadecenoate)
   H2O + Hexadecenoyl-CoA (n-C16:1CoA) → CoA + H+ + Hexadecenoate (n-C16:1)  (cytosol)
   Genes: WP_069390252.1

30. Fatty-acid-CoA ligase (octadecanoate transport via vectoral Co-A coupling)
   ATP [cytosol] + CoA [cytosol] + H+ [periplasm] + Octadecanoate (n-C18:0) [periplasm] → AMP [cytosol] + H+ [cytosol] + Diphosphate [cytosol] + Stearoyl-CoA (n-C18:0CoA) [cytosol]
   Genes: WP_007631572.1 or WP_069388696.1 or WP_069389037.1 or WP_069389053.1 or WP_069389901.1

31. Fatty-acid-CoA thioesterase (octadecanoate), EC 3.1.2.2
   H2O + Stearoyl-CoA (n-C18:0CoA) → CoA + H+ + Octadecanoate (n-C18:0)  (cytosol)

32. Fatty-acid-CoA ligase (octadecenoate transport via vectoral Co-A coupling)
   ATP [cytosol] + CoA [cytosol] + H+ [periplasm] + Octadecenoate (n-C18:1) [periplasm] → AMP [cytosol] + H+ [cytosol] + Octadecenoyl-CoA (n-C18:1CoA) [cytosol] + Diphosphate [cytosol]
   Genes: WP_007631572.1 or WP_069388696.1 or WP_069389037.1 or WP_069389053.1 or WP_069389901.1

33. Fatty-acid-CoA thioesterase (octadecenoate)
   H2O + Octadecenoyl-CoA (n-C18:1CoA) → CoA + H+ + Octadecenoate (n-C18:1)  (cytosol)

34. Fatty-acid-CoA ligase (hexanoate transport via vectoral Co-A coupling)
   ATP [cytosol] + CoA [cytosol] + H+ [periplasm] + Hexanoate (n-C6:0) [periplasm] → AMP [cytosol] + H+ [cytosol] + Hexanoyl-CoA (n-C6:0CoA) [cytosol] + Diphosphate [cytosol]
   Genes: WP_007631572.1 or WP_069388619.1 or WP_069388696.1 or WP_069389037.1 or WP_069389053.1 or WP_069389901.1

35. Fatty-acid-CoA ligase (octanoate transport via vectoral Co-A coupling)
   ATP [cytosol] + CoA [cytosol] + H+ [periplasm] + Octanoate (n-C8:0) [periplasm] → AMP [cytosol] + H+ [cytosol] + Octanoyl-CoA (n-C8:0CoA) [cytosol] + Diphosphate [cytosol]
   Genes: WP_007631572.1 or WP_069388619.1 or WP_069388696.1 or WP_069389037.1 or WP_069389053.1 or WP_069389901.1

36. Glucosamine-1-phosphate N-acetyltransferase, EC 2.3.1.157
   Acetyl-CoA + D-Glucosamine 1-phosphate → N-Acetyl-D-glucosamine 1-phosphate + CoA + H+  (cytosol)
   Genes: WP_067713368.1

37. UDP-N-acetylglucosamine diphosphorylase, EC 2.7.7.23
   N-Acetyl-D-glucosamine 1-phosphate + H+ + UTP → Diphosphate + UDP-N-acetyl-D-glucosamine  (cytosol)
   Genes: WP_067713368.1

38. UDP-N-acetylglucosamine 1-carboxyvinyltransferase, EC 2.5.1.7
   Phosphoenolpyruvate + UDP-N-acetyl-D-glucosamine → Phosphate + UDP-N-acetyl-3-O-(1-carboxyvinyl)-D-glucosamine  (cytosol)
   Genes: WP_069388707.1

39. UDP-N-acetylenolpyruvoylglucosamine reductase, EC 1.3.1.98
   H+ + NADPH + UDP-N-acetyl-3-O-(1-carboxyvinyl)-D-glucosamine → NADP+ + UDP-N-acetylmuramate  (cytosol)

40. UDP-N-acetylmuramoyl-L-alanine synthetase, EC 6.3.2.8
   L-Alanine + ATP + UDP-N-acetylmuramate → ADP + H+ + Phosphate + UDP-N-acetylmuramoyl-L-alanine  (cytosol)
   Genes: WP_083249729.1

41. UDP-N-acetylmuramoyl-L-alanyl-D-glutamate synthetase, EC 6.3.2.9
   ATP + D-Glutamate + UDP-N-acetylmuramoyl-L-alanine → ADP + H+ + Phosphate + UDP-N-acetylmuramoyl-L-alanyl-D-glutamate  (cytosol)

42. UDP-N-acetylmuramoyl-L-alanyl-D-glutamyl-meso-2,6-diaminopimelate synthetase, EC 6.3.2.13
   Meso-2,6-Diaminoheptanedioate + ATP + UDP-N-acetylmuramoyl-L-alanyl-D-glutamate → ADP + H+ + Phosphate + UDP-N-acetylmuramoyl-L-alanyl-D-gamma-glutamyl-meso-2,6-diaminopimelate  (cytosol)

43. Alpha-D-glucose cytidylyltransferase, EC 2.7.7.33
   CTP + D-Glucose 1-phosphate + H+ ⇌ Diphosphate + CDP-glucose  (cytosol)

44. CDP glucose 4 6 dehydratase, EC 4.2.1.45
   CDP-glucose → H2O + CDP-4-dehydro-6-deoxy-D-glucose  (cytosol)

45. CDP 4 dehydro 6 deoxyglucose reductase
   H+ + NADH + CDP-4-dehydro-6-deoxy-D-glucose → H2O + NAD+ + CDP-4-dehydro-3-6-dideoxy-D-glucose  (cytosol)

46. CDP abequose synthase
   H+ + NADH + CDP-4-dehydro-3-6-dideoxy-D-glucose → NAD+ + CDP-abequose  (cytosol)

47. Abequosyl transferase
   CDP-abequose + Undecaprenyl diphosphate galactose-rhamnose-mannose → CDP + H+ + Undecaprenyl diphosphate galactose-rhamnose-mannose-abequose  (cytosol)

48. O-antigen Acetyl-Transferase
   Acetyl-CoA + Undecaprenyl diphosphate galactose-rhamnose-mannose-abequose → CoA + Undecaprenyl diphosphate galactose-rhamnose-mannose-abequose-acetyl  (cytosol)

49. Glucose-1-phosphate thymidylyltransferase, EC 2.7.7.24
   DTTP + D-Glucose 1-phosphate + H+ → DTDPglucose + Diphosphate  (cytosol)
   Genes: WP_069388918.1

50. DTDPglucose 4,6-dehydratase, EC 4.2.1.46
   DTDPglucose → DTDP-4-dehydro-6-deoxy-D-glucose + H2O  (cytosol)
   Genes: WP_067714748.1 or WP_069388917.1 or WP_083249758.1

51. DTDP-4-dehydrorhamnose 3,5-epimerase, EC 5.1.3.13
   DTDP-4-dehydro-6-deoxy-D-glucose → DTDP-4-dehydro-6-deoxy-L-mannose  (cytosol)
   Genes: WP_083249824.1

52. DTDP-4-dehydrorhamnose reductase, EC 1.1.1.133
   DTDP-4-dehydro-6-deoxy-L-mannose + H+ + NADPH → DTDP-L-rhamnose + NADP+  (cytosol)
   Genes: WP_069388919.1

53. Rhamnosyl transferase
   DTDP-L-rhamnose + Undecaprenyl diphosphate galactose → DTDP + H+ + Undecaprenyl diphosphate galactose-rhamnose  (cytosol)

54. Mannosyl transferase
   GDP-D-mannose + Undecaprenyl diphosphate galactose-rhamnose → GDP + H+ + Undecaprenyl diphosphate galactose-rhamnose-mannose  (cytosol)

55. Glutamine-fructose-6-phosphate transaminase, EC 2.6.1.16
   D-Fructose 6-phosphate + L-Glutamine → D-Glucosamine 6-phosphate + L-Glutamate  (cytosol)
   Genes: WP_069389716.1

56. Glutamate racemase, EC 5.1.1.3
   D-Glutamate ⇌ L-Glutamate  (cytosol)
   Genes: WP_067719965.1

57. Myo-inositol 1-phosphatase, EC 3.1.3.25
   H2O + 1D-myo-Inositol 1-phosphate → Myo-Inositol + Phosphate  (cytosol)
   Genes: WP_067713971.1 or WP_069388907.1

58. Murein polymerizing transglycosylase
   2 Undecaprenyl-diphospho-N-acetylmuramoyl-(N-acetylglucosamine)-L-ala-D-glu-meso-2,6-diaminopimeloyl-D-ala-D-ala → 2 H+ + Two linked disacharide pentapeptide murein units (uncrosslinked, middle of chain) + 2 Undecaprenyl diphosphate  (extracellular space)
   Genes: WP_069389010.1

59. Murein crosslinking transpeptidase 1A:(A2pm->D-ala) (periplasm)
   Two linked disacharide pentapeptide murein units (uncrosslinked, middle of chain) → D-Alanine + Two disacharide linked murein units, pentapeptide crosslinked tetrapeptide (A2pm->D-ala) (middle of chain)  (extracellular space)
   Genes: WP_069389010.1

60. Murein crosslinking transpeptidase 1B:(A2pm->A2pm) (periplasm)
   Two linked disacharide pentapeptide murein units (uncrosslinked, middle of chain) → D-Alanyl-D-alanine + Two disacharide linked murein units, pentapeptide corsslinked tripeptide (A2pm->A2pm) (middle of chain)  (extracellular space)
   Genes: WP_069389010.1

61. Murein polymerizing transglycosylase 2 (three linked units)
   Two linked disacharide pentapeptide murein units (uncrosslinked, middle of chain) + Undecaprenyl-diphospho-N-acetylmuramoyl-(N-acetylglucosamine)-L-ala-D-glu-meso-2,6-diaminopimeloyl-D-ala-D-ala → H+ + Three linked disacharide pentapeptide murein units (uncrosslinked, middle of chain) + Undecaprenyl diphosphate  (extracellular space)
   Genes: WP_069389010.1

62. Murein crosslinking transpeptidase 1A:(A2pm->D-ala) (periplasm)
   Three linked disacharide pentapeptide murein units (uncrosslinked, middle of chain) → 2 D-Alanine + Three disacharide linked murein units (pentapeptide crosslinked tetrapeptide (A2pm->D-ala) tetrapeptide corsslinked tetrapeptide (A2pm->D-ala)) (middle of chain)  (extracellular space)
   Genes: WP_069389010.1

63. Undecaprenyl-diphosphatase
   H2O + Undecaprenyl diphosphate → H+ + Phosphate + Undecaprenyl phosphate  (cytosol)
   Genes: WP_069388871.1

64. Undecaprenol-phosphate galactosephosphotransferase
   2 H+ + Undecaprenyl phosphate + UDPgalactose → UMP + Undecaprenyl diphosphate galactose  (cytosol)

65. UDPglucose 6-dehydrogenase, EC 1.1.1.22
   H2O + 2 NAD+ + UDPglucose → 3 H+ + 2 NADH + UDP-D-glucuronate  (cytosol)
   Genes: WP_069389500.1

66. GDP-mannose phyrophosphatase, EC 3.6.1.21
   GDP-D-mannose + H2O → GMP + 2 H+ + D-Mannose 1-phosphate  (cytosol)

67. Mannose-1-phosphate guanylyltransferase (GDP), EC 2.7.7.22
   GDP + H+ + D-Mannose 1-phosphate → GDP-D-mannose + Phosphate  (cytosol)
   Genes: WP_069389756.1